Clostridium bifermentans ATCC 19299 (qBioTurin/EpiCell_CDifficile): Pyrimidine catabolism
Organism: Paraclostridium bifermentans ATCC 19299
16 reactions and 14 genes.

1. DCMP Deaminase (DCMPDA), EC 3.5.4.12
   dCMP + H2O + H+ <-> dUMP + Ammonium  (cytosol)
   Genes: g.208271.CDS.2911

2. 5-Nucleotidase (dUMP) (NTD1), EC 3.1.3.5, 3.1.3.89
   dUMP + H2O -> Deoxyuridine + phosphate  (cytosol)
   Genes: g.208271.CDS.2220

3. dCTP aminohydrolase (dUMP-forming) (DCTPAH)
   dCTP + 2 H2O -> dUMP + Ammonium + Diphosphate  (cytosol)
   Genes: g.208271.CDS.1855

4. Deoxycytidine Deaminase (DCYTD), EC 3.5.4.5
   Deoxycytidine + H2O + H+ -> Deoxyuridine + Ammonium  (cytosol)
   Genes: g.208271.CDS.1855 or g.208271.CDS.54

5. Dihydropyrimidinase (5, 6-Dihydrouracil) (DHPM1), EC 3.5.2.2
   5,6-dihydrouracil + H2O -> N-carbamoyl-beta-alaninate + H+  (cytosol)
   Genes: g.208271.CDS.2325 or g.208271.CDS.2865

6. Dihydropyrimidinase (Dihydrothymine) (DHPM2), EC 3.5.2.2
   5,6-dihydrothymine + H2O -> 3-Ureidoisobutyrate + H+  (cytosol)
   Genes: g.208271.CDS.2865 or g.208271.CDS.2325

7. Dihydrouracil Dehydrogenase (NADP) (DURAD), EC 1.3.1.2
   5,6-dihydrouracil + NADP+ <-> H+ + NADPH + uracil  (cytosol)
   Genes: g.208271.CDS.2737

8. Pyrimidine-Nucleoside Phosphorylase (Uracil) (PYNP2r), EC 2.4.2.2, 2.4.2.3
   phosphate + Uridine <-> alpha-D-Ribose 1-phosphate + uracil  (cytosol)
   Genes: (g.208271.CDS.1240 or g.208271.CDS.2354) or g.208271.CDS.1943

9. pyrimidine nucleoside phosphorylase cytosine (PYNP1r)
   cytosine + alpha-D-Ribose 1-phosphate <-> Cytidine + phosphate  (cytosol)
   Genes: g.208271.CDS.1240 or g.208271.CDS.2354

10. Cytidine Deaminase (CYTD), EC 3.5.4.5
   Cytidine + H2O + H+ -> Ammonium + Uridine  (cytosol)
   Genes: g.208271.CDS.1855 or g.208271.CDS.54

11. Dihydrothymin Dehydrogenase (NADP) (DURAD2), EC 1.3.1.2
   5,6-dihydrothymine + NADP+ <-> H+ + NADPH + Thymine  (cytosol)
   Genes: g.208271.CDS.2737

12. DUTP Diphosphatase (DUTPDP), EC 3.6.1.-, 3.6.1.23, 3.6.1.9
   dUTP + H2O -> dUMP + H+ + Diphosphate  (cytosol)
   Genes: g.208271.CDS.2285 or g.208271.CDS.157

13. 5-Nucleotidase (CMP) (NTD4), EC 3.1.3.5, 3.1.3.91
   CMP + H2O -> Cytidine + phosphate  (cytosol)

14. 5-Nucleotidase (dTMP) (NTD5), EC 3.1.3.35, 3.1.3.5, 3.1.3.89
   dTMP + H2O -> phosphate + Thymidine  (cytosol)

15. P1,P4-Bis(5-nucleosyl)-tetraphosphate nucleotidohydrolase (UP4GH)
   H2O + P1,P4-Bis(5-uridyl) tetraphosphate; UppppU <-> 2 H+ + UMP + UTP  (cytosol)
   Genes: g.208271.CDS.1900 or g.208271.CDS.2385

16. 5-Nucleotidase (UMP) (NTD2), EC 3.1.3.5
   H2O + UMP -> phosphate + Uridine  (cytosol)